Exchange and demand reactions in Pseudomonas protegens CHA0
Subsystem of EMBL GEMs Pseudomonas protegens CHA0, a genome-scale metabolic model of Pseudomonas protegens CHA0. It holds 194 reactions.

Boundary reactions, extracellular space, both ways: D-Glucose; H2O; 1,4-alpha-D-glucan; H+; 2-Phosphoglycolate; 3,4-Dihydroxybenzoate; 3,4-Dihydroxy-trans-cinnamate; L-Leucine; 3 Hydroxyphenylacetic acid; 3-Methylbutanoic acid; 3-Oxoadipate; L-alanine-D-glutamate-meso-2,6-diaminoheptanedioate; 4-Hydroxybenzoate; L-Alanine; Chloride; L-Arabinose; 4-Aminobutanoate; Acetoacetate; Acetaldehyde; N-Acetyl-D-glucosamine; Acetate; Choline; 4-Amino-4-deoxy-L-arabinose modified core oligosaccharide lipid A; Cis-Aconitate; Phosphate; Adenosine; Inosine; Ammonium; Adenine; 2-Oxoglutarate; L-Malate; D-Alanine; L-Glutamine; Glycine; L-Serine; L-Threonine; L-Arginine; Allantoin; AMP; Maltose; D Arabinose; Fe3+; L-Lysine; Ornithine; L-Aspartate; L-Phenylalanine; Arsenite; Arsenate; Potassium; L-Proline; Beta-Alanine; Methanol; Butanesulfonate; Butanesulfonate; Butyrate (n-C4:0); Benzaldehyde; Benzoate; Calcium; 1,5-Diaminopentane; Choline sulfate; Citrate; Magnesium; Mn2+; Co2+; Zinc; Succinate; Formate; Oxalate; CMP; CO2; Coniferol; Cytosine; Cu2+; Cu+; Cyanate; O2; L-Glutamate; Cytidine; Deoxyadenosine; DAMP; Decanoate (n-C10:0); DCMP; Deoxycytidine; Dodecanoate (n-C12:0); DGMP; Deoxyguanosine; D-Lactate; D-Serine; DTMP; Phosphoethanolamine KDO(2)-lipid (A); D-Galacturonate; Hexadecanoate (n-C16:0); Hexadecenoate (n-C16:1); Octadecanoate (n-C18:0); Octadecenoate (n-C18:1); Tetradecanoate (n-C14:0); Ethanolamine; Ethanesulfonate; Ethanesulfonate; Ethanol; H2; Fe2+; Enterochelin; Fe-enterobactin; D-Fructose; Fumarate; Sn-Glycero-3-phosphoethanolamine; D-Galactose; D-Gluconate; D-Glucuronate; D-Glyceraldehyde; Glycine betaine; Glycerol; GMP; Guanosine; Guanine; Hydrogen sulfide; 3-hydroxycinnamic acid; Hexanesulfonate; L-Histidine; 4-Hydroxyphenylacetate; 3-(3-hydroxy-phenyl)propionate; Hypoxanthine; Taurine; Isocitrate; L-Isoleucine; IMP; Isethionic acid; Isethionate; Lactose; L-Lactate; D-Malate; L-Methionine; Molybdate; Methanesulfonate; NMN; Nitrite; UMP; N Ribosylnicotinamide C11H15N2O5; Nitrate; Nitric oxide; Uridine; Oxaloacetate; Octanoate (n-C8:0); Orotate; Phenylacetic acid; Phthiocerol dimycocerosate A (Mtb); (R)-Pantothenate; Propionate (n-C3:0); 1-Propanol.

Boundary reactions, extracellular space, both ways: L-Prolinylglycine; Putrescine; Pyruvate; Sulfate; Urate; L-Tryptophan; L-Tyrosine; L-Valine; Spermidine; Urea; D-Ribose; Salmochelin-S4-Fe-III; Salmochelin-S4; D-Sorbitol; Shikimate; Sulfite; Sulfur; Sucrose; Sulfoacetate; Sulfoacetate; Trans 4 Hydroxycinnamate; D-tartrate; L-tartrate; Thymidine; Trimethylamine; Trimethylamine N-oxide; Toluene; Trehalose; Thiosulfate; Tetradecenoate (n-C14:1); Uracil; Vanillin; Vanillate; Xanthine; Xanthosine 5'-phosphate; Xanthosine; D-Xylose.

Boundary reactions, cytosol, leaves the system: 2-Octaprenyl-6-hydroxyphenol; 4-Hydroxy-benzyl alcohol; 5'-deoxyribose; Bis-molybdopterin guanine dinucleotide; Heme O; Lipoate (protein bound); Siroheme.